finalModels (diCenzo-GC/S_meliloti_pSymA_swapping): Phenylalanine, tyrosine and tryptophan biosynthesis
Organism: an organism or community that the file does not name
19 reactions and 20 genes.
The model file names no subsystems; reactions are grouped by the subsystem or pathway that their identifiers have in BiGG, VMH, KEGG or MetaCyc, so a group may be only a fragment of its pathway.

1. L-Aspartate:2-oxoglutarate aminotransferase, EC 2.6.1.57, 2.6.1.78
   Oxaloacetate + Pretyrosine <=> Prephenate + L-Aspartate  (cytosol)
   Genes: Annotated_BL225C.CDS.7813 or Annotated_BL225C.CDS.9625 or Annotated_BL225C.CDS.11992

2. Prephenate hydro-lyase (decarboxylating), EC 4.2.1.51, 4.2.1.91
   H+ + Prephenate => H2O + CO2 + Phenylpyruvate  (cytosol)
   Genes: Annotated_BL225C.CDS.10465

3. Prephenate:NAD+ oxidoreductase(decarboxylating), EC 1.3.1.12
   NAD + Prephenate => NADH + CO2 + p-hydroxyphenylpyruvate  (cytosol)
   Genes: Annotated_BL225C.CDS.9624

4. Prephenate:NADP+ oxidoreductase(decarboxylating), EC 1.3.1.13
   NADP + Prephenate => NADPH + CO2 + p-hydroxyphenylpyruvate  (cytosol)
   Genes: Annotated_BL225C.CDS.9624

5. Phosphoenolpyruvate:D-erythrose-4-phosphate, EC 2.5.1.54, 4.1.2.15
   H2O + Phosphoenolpyruvate + D-Erythrose4-phosphate => H+ + Phosphate + DAHP  (cytosol)
   Genes: Annotated_BL225C.CDS.8738

6. 2-Dehydro-3-deoxy-D-arabino-heptonate 7-phosphate phosphate-lyase, EC 4.2.3.4
   DAHP => H+ + Phosphate + 5-Dehydroquinate  (cytosol)
   Genes: Annotated_BL225C.CDS.9640

7. 3-Dehydroquinate hydro-lyase, EC 4.2.1.10
   5-Dehydroquinate => H2O + 3-Dehydroshikimate  (cytosol)
   Genes: Annotated_BL225C.CDS.8086

8. Shikimate:NADP+ 5-oxidoreductase, EC 1.1.1.25, 1.1.1.282
   NADP + Shikimate <=> NADPH + H+ + 3-Dehydroshikimate  (cytosol)
   Genes: Annotated_BL225C.CDS.10245 or Annotated_BL225C.CDS.13336

9. ATP:shikimate 3-phosphotransferase, EC 2.7.1.71
   ATP + Shikimate <=> ADP + 3-phosphoshikimate  (cytosol)
   Genes: Annotated_BL225C.CDS.9641

10. Phosphoenolpyruvate:3-phosphoshikimate, EC 2.5.1.19
   Phosphoenolpyruvate + 3-phosphoshikimate => H+ + Phosphate + 5-O--1-Carboxyvinyl-3-phosphoshikimate  (cytosol)
   Genes: Annotated_BL225C.CDS.10494

11. 5-O-(1-Carboxyvinyl)-3-phosphoshikimate phosphate-lyase, EC 4.2.3.5
   5-O--1-Carboxyvinyl-3-phosphoshikimate => H+ + Phosphate + Chorismate  (cytosol)
   Genes: Annotated_BL225C.CDS.7658

12. Chorismate pyruvatemutase, EC 5.4.99.5
   Chorismate => Prephenate  (cytosol)
   Genes: Annotated_BL225C.CDS.10148

13. Chorismate pyruvate-lyase (amino-accepting), EC 4.1.3.27
   NH3 + Chorismate => H2O + H+ + Pyruvate + Anthranilate  (cytosol)
   Genes: Annotated_BL225C.CDS.9343 and Annotated_BL225C.CDS.9343

14. N-(5-Phospho-D-ribosyl)anthranilate:pyrophosphate, EC 2.4.2.18
   PRPP + Anthranilate => PPi + N-5-phosphoribosyl-anthranilate  (cytosol)
   Genes: Annotated_BL225C.CDS.8546

15. N-(5-Phospho-beta-D-ribosyl)anthranilate ketol-isomerase, EC 5.3.1.24
   N-5-phosphoribosyl-anthranilate <=> 1-(2-carboxyphenylamino)-1-deoxyribulose 5-phosphate  (cytosol)
   Genes: Annotated_BL225C.CDS.10268

16. 1-(2-Carboxyphenylamino)-1-deoxy-D-ribulose-5-phosphate, EC 4.1.1.48
   H+ + 1-(2-carboxyphenylamino)-1-deoxyribulose 5-phosphate => H2O + CO2 + Indoleglycerol phosphate  (cytosol)
   Genes: Annotated_BL225C.CDS.8547

17. (1S,2R)-1-C-(indol-3-yl)glycerol 3-phosphate, EC 4.1.2.8, 4.2.1.20
   Indoleglycerol phosphate <=> Glyceraldehyde3-phosphate + indol  (cytosol)
   Genes: Annotated_BL225C.CDS.10270 and Annotated_BL225C.CDS.10269

18. L-Serine hydro-lyase (adding indoleglycerol-phosphate), EC 4.2.1.122, 4.2.1.20
   L-Serine + indol => H2O + L-Tryptophan  (cytosol)
   Genes: Annotated_BL225C.CDS.10270 and Annotated_BL225C.CDS.10269

19. Chorismate pyruvate-lyase (amino-accepting), EC 4.1.3.27
   L-Glutamine + Chorismate => H+ + Pyruvate + L-Glutamate + Anthranilate  (cytosol)
   Genes: Annotated_BL225C.CDS.9343 and Annotated_BL225C.CDS.9343

Genes: Annotated_BL225C.CDS.10148, Annotated_BL225C.CDS.10270, Annotated_BL225C.CDS.10269, Annotated_BL225C.CDS.9343, Annotated_BL225C.CDS.8546, Annotated_BL225C.CDS.10465, Annotated_BL225C.CDS.7658, Annotated_BL225C.CDS.9624, Annotated_BL225C.CDS.7813, Annotated_BL225C.CDS.9625, Annotated_BL225C.CDS.11992, Annotated_BL225C.CDS.8738, Annotated_BL225C.CDS.9641, Annotated_BL225C.CDS.10245, Annotated_BL225C.CDS.13336, Annotated_BL225C.CDS.9640, Annotated_BL225C.CDS.8086, Annotated_BL225C.CDS.10494, Annotated_BL225C.CDS.8547, Annotated_BL225C.CDS.10268